Cardiolipin Biosynthesis CL(11:0/19:0/19:0/23:0) (SMP0259773)

Organism: Mus musculus
Category: Metabolite Pathway / Metabolic

Description:
Cardiolipin (CL) is an important component of the inner mitochondrial membrane where it constitutes about 20% of the total lipid composition. It is essential for the optimal function of numerous enzymes that are involved in mitochondrial energy metabolism (Wikipedia). Cardiolipin biosynthesis occurs mainly in the mitochondria, but there also exists an alternative synthesis route for CDP-diacylglycerol that takes place in the endoplasmic reticulum. This second route may supplement this pathway. All membrane-localized enzymes are coloured dark green in the image. First, dihydroxyacetone phosphate (or glycerone phosphate) from glycolysis is used by the cytosolic enzyme glycerol-3-phosphate dehydrogenase [NAD(+)] to synthesize sn-glycerol 3-phosphate. Second, the mitochondrial outer membrane enzyme glycerol-3-phosphate acyltransferase esterifies an acyl-group to the sn-1 position of sn-glycerol 3-phosphate to form 1-acyl-sn-glycerol 3-phosphate (lysophosphatidic acid or LPA). Third, the enzyme 1-acyl-sn-glycerol-3-phosphate acyltransferase converts LPA into phosphatidic acid (PA or 1,2-diacyl-sn-glycerol 3-phosphate) by esterifying an acyl-group to the sn-2 position of the glycerol backbone. PA is then transferred to the inner mitochondrial membrane to continue cardiolipin synthesis. Fourth, magnesium-dependent phosphatidate cytidylyltransferase catalyzes the conversion of PA into CDP-diacylglycerol. Fifth, CDP-diacylglycerol--glycerol-3-phosphate 3-phosphatidyltransferase synthesizes phosphatidylglycerophosphate (PGP). Sixth, phosphatidylglycerophosphatase and protein-tyrosine phosphatase dephosphorylates PGP to form phosphatidylglycerol (PG). Last, cardiolipin synthase catalyzes the synthesis of cardiolipin by transferring a phosphatidyl group from a second CDP-diacylglycerol to PG. It requires a divalent metal cation cofactor.

References:
PMID 3027100, PMID 3755721, PMID 3015943, PMID 1721057, PMID 16682971, PMID 16141072